One subsystem of Gut microbiome atlas model msp_0709, a genome-scale metabolic model of Firmicutes bacterium CAG:341 (metagenomic species pangenome msp_0709): 7 reactions.
The model file names no subsystems; reactions are grouped by the subsystem or pathway that their identifiers have in BiGG, VMH, KEGG or MetaCyc, so a group may be only a fragment of its pathway.

- ATP + Pyridoxal => ADP + Pyridoxal phosphate in the cytosol. ATP:pyridoxal 5'-phosphotransferase (EC 2.7.1.35), no gene assigned.
- ATP + Pyridoxol => ADP + Pyridoxine phosphate in the cytosol. ATP:pyridoxal 5'-phosphotransferase (EC 2.7.1.35), no gene assigned.
- ATP + PM => ADP + Pyridoxamine phosphate in the cytosol. ATP:pyridoxal 5'-phosphotransferase (EC 2.7.1.35), no gene assigned.
- 2-Oxoglutarate + 4-(Phosphonooxy)-threonine <=> L-Glutamate + 2-Oxo-3-hydroxy-4-phosphobutanoate in the cytosol. O-Phospho-4-hydroxy-L-threonine:2-oxoglutarate aminotransferase (EC 2.6.1.52), no gene assigned.
- H2O + 4-(Phosphonooxy)-threonine => Phosphate + H+ + 4-Hydroxy-L-threonine in the cytosol. O-Phospho-4-hydroxy-L-threonine phospho-lyase (adding water) (EC 4.2.3.1), no gene assigned.
- NAD + 4-(Phosphonooxy)-threonine <=> NADH + H+ + 2-Amino-3-oxo-4-phosphonooxybutyrate in the cytosol. NAD-dependent threonine 4-phosphate dehydrogenase (EC 1.1.1.262), no gene assigned.
- H+ + 2-Amino-3-oxo-4-phosphonooxybutyrate => CO2 + 3-Amino-2-oxopropyl phosphate in the cytosol. rxn05116, no gene assigned.

Subsystem: Vitamin B6 metabolism